Glutathione metabolism in an organism or community that the file does not name
Subsystem of 2774_or_mb1_mdr_rdr_dp_mb2_lib_bz_fix (JorgeAEP/JorgeEspejel_MasterThesis), a genome-scale metabolic model of an organism or community that the file does not name. It holds 3 reactions and 4 genes.
The model file names no subsystems; reactions are grouped by the subsystem or pathway that their identifiers have in BiGG, VMH, KEGG or MetaCyc, so a group may be only a fragment of its pathway.

1. Glutathione peroxidase (GTHPe), EC 1.11.1.9
   2 Reduced glutathione + Hydrogen peroxide => Oxidized glutathione + 2 H2O  (extracellular space)
   Genes: LFDGHD_01730
   Rhea 16833, 16834; KEGG R00274; MetaNetX MNXR100446

2. Glutathione peridoxase (GTHPi), EC 1.11.1.9
   2 Reduced glutathione + Hydrogen peroxide => Oxidized glutathione + 2 H2O  (cytosol)
   Genes: LFDGHD_00437 or LFDGHD_01692 or LFDGHD_01730 or LFDGHD_01917
   Rhea 16833, 16834; KEGG R00274; MetaNetX MNXR100446

3. 5-Oxoproline amidohydrolase (ATP-hydrolysing) (ir) (OPAH), EC 3.5.2.9
   5-Oxoproline + ATP + 2 H2O => ADP + L-Glutamate + H+ + Phosphate  (cytosol)
   Rhea 10348, 10349; KEGG R00251; MetaNetX MNXR138674

Genes: LFDGHD_01730, LFDGHD_00437, LFDGHD_01692, LFDGHD_01917